Glycolysis / Gluconeogenesis in Sulfurospirillum deleyianum (strain ATCC 51133 / DSM 6946 / 5175)
Subsystem of Path2Models BMID000000140377, a genome-scale metabolic model of Sulfurospirillum deleyianum (strain ATCC 51133 / DSM 6946 / 5175). It holds 30 reactions and 43 genes.
The model assigns no subsystems; reactions are grouped by the KEGG pathway of their KEGG reaction, so a group may be only a fragment of its pathway. Arrows are two-way because the pipeline did not curate directions.

1. D-fructose-1,6-bisphosphate D-glyceraldehyde-3-phosphate-lyase (glycerone-phosphate-forming) (MNXR2184_i), EC 4.1.2.13
   D-fructofuranose 1,6-bisphosphate(4-) <=> D-glyceraldehyde 3-phosphate + glycerone phosphate  (intracellular)
   Genes: Sdel_1339 or MetaCyc_GHVA_1370_MONOMER
   KEGG R01068, R01070

2. D-glyceraldehyde-3-phosphate:NAD+ oxidoreductase (phosphorylating) (MNXR2549_i), EC 1.2.1.12, 1.2.1.13, 1.2.1.59
   H(+) + NADH(2-) + 3-phosphonato-D-glyceroyl phosphate(4-) <=> D-glyceraldehyde 3-phosphate + NAD(+) + phosphate  (intracellular)
   Genes: Sdel_0421 or MetaCyc_GHVA_435_MONOMER
   KEGG R01061

3. D-glyceraldehyde-3-phosphate aldose-ketose-isomerase (MNXR5115_i), EC 5.3.1.1
   glycerone phosphate <=> D-glyceraldehyde 3-phosphate  (intracellular)
   Genes: Sdel_0423 or MetaCyc_GHVA_437_MONOMER
   KEGG R01015

4. D-glyceraldehyde-3-phosphate:ferredoxin oxidoreductase (MNXR8399_i), EC 1.2.7.5, 1.2.7.6
   2 H(+) + 3-phospho-D-glycerate + 2 reduced ferredoxin <=> 2 oxidized ferredoxin + H2O + D-glyceraldehyde 3-phosphate  (intracellular)
   Genes: Sdel_1699
   KEGG R07159

5. D-glyceraldehyde-3-phosphate:NADP+ oxidoreductase (phosphorylating) (MNXR2550_i), EC 1.2.1.13, 1.2.1.59
   H(+) + 3-phosphonato-D-glyceroyl phosphate(4-) + NADPH <=> NADP(+) + D-glyceraldehyde 3-phosphate + phosphate  (intracellular)
   Genes: Sdel_0421
   KEGG R01063

6. D-glyceraldehyde 3-phosphate:NADP+ oxidoreductase (MNXR6972_i), EC 1.2.1.9
   H2O + NADP(+) + D-glyceraldehyde 3-phosphate <=> 2 H(+) + 3-phospho-D-glycerate + NADPH  (intracellular)
   Genes: Sdel_1699
   KEGG R01058

7. 2-Phospho-D-glycerate 2,3-phosphomutase (MNXR4195_i), EC 5.4.2.1, 5.4.2.4
   3-phospho-D-glycerate <=> 2-phospho-D-glycerate  (intracellular)
   Genes: Sdel_1466 or Sdel_1838 or MetaCyc_GHVA_1300_MONOMER or MetaCyc_GHVA_1497_MONOMER or MetaCyc_GHVA_1881_MONOMER
   KEGG R01518

8. 2-phospho-D-glycerate hydro-lyase (phosphoenolpyruvate-forming) (MNXR1898_i), EC 4.2.1.11
   H2O + phosphoenolpyruvate <=> 2-phospho-D-glycerate  (intracellular)
   Genes: Sdel_2235 or MetaCyc_GHVA_2285_MONOMER
   KEGG R00658

9. ATP:3-phospho-D-glycerate 1-phosphotransferase (MNXR4189_i), EC 2.7.2.3
   3-phosphonato-D-glyceroyl phosphate(4-) + ADP <=> 3-phospho-D-glycerate + ATP  (intracellular)
   Genes: Sdel_0422 or MetaCyc_GHVA_436_MONOMER
   KEGG R01512

10. Acetaldehyde:NADP+ oxidoreductase (MNXR658_i), EC 1.2.1.3, 1.2.1.4, 1.2.1.5
   H2O + NADP(+) + acetaldehyde <=> 2 H(+) + acetate + NADPH  (intracellular)
   Genes: Sdel_0312
   KEGG R00711

11. Acetaldehyde:NAD+ oxidoreductase (MNXR657_i), EC 1.17.1.4, 1.2.1.18, 1.2.1.19, 1.2.1.21, 1.2.1.22, 1.2.1.24, 1.2.1.28, 1.2.1.3, 1.2.1.31, 1.2.1.32, 1.2.1.36, 1.2.1.39, 1.2.1.41, 1.2.1.46, 1.2.1.47, 1.2.1.48, 1.2.1.5, 1.2.1.69, 1.2.1.8, 1.5.1.12
   H2O + acetaldehyde + NAD(+) <=> 2 H(+) + NADH(2-) + acetate  (intracellular)
   Genes: Sdel_0312 or MetaCyc_GHVA_319_MONOMER
   KEGG R00710

12. Acetate:CoA ligase (AMP-forming) (MNXR453_i), EC 6.2.1.1
   diphosphate(3-) + AMP + acetyl-CoA(4-) <=> CoA + acetate + ATP  (intracellular)
   Genes: Sdel_1576 or MetaCyc_GHVA_1607_MONOMER
   KEGG R00235

13. Acetate:CoA ligase (ADP-forming) (MNXR9724_i), EC 6.2.1.13
   CoA + acetate + ATP <=> acetyl-CoA(4-) + ADP + phosphate  (intracellular)
   Genes: Sdel_1576 or MetaCyc_GHVA_324_MONOMER
   KEGG R00229

14. pyruvate:ferredoxin 2-oxidoreductase (CoA-acetylating) (MNXR56605_i), EC 1.2.7.-, 1.2.7.1
   H(+) + CO(2) + reduced ferredoxin + acetyl-CoA(4-) <=> CoA + oxidized ferredoxin + pyruvate  (intracellular)
   Genes: Sdel_1898 or MetaCyc_GHVA_1110_MONOMER or MetaCyc_GHVA_1942_MONOMER
   KEGG R01196

15. (S)-Lactate:NAD+ oxidoreductase (MNXR3215_i), EC 1.1.1.27
   H(+) + NADH(2-) + pyruvate <=> (S)-lactate + NAD(+)  (intracellular)
   Genes: Sdel_0325 or MetaCyc_GHVA_333_MONOMER
   KEGG R00703

16. enzyme N6-(dihydrolipoyl)lysine:NAD+ oxidoreductase (MNXR60456_i), EC 1.8.1.4
   H(+) + NADH(2-) + Enzyme N6-(lipoyl)lysine <=> dihydrolipoylprotein + NAD(+)  (intracellular)
   Genes: Sdel_1081 or Sdel_1082 or Sdel_1083 or Sdel_1084
   KEGG R07618

17. ethanol:NAD+ oxidoreductase (MNXR648_i), EC 1.1.1.1, 1.1.1.6, 1.1.1.71, 1.1.1.78
   H(+) + NADH(2-) + acetaldehyde <=> ethanol + NAD(+)  (intracellular)
   KEGG R00754

18. ATP:pyruvate 2-O-phosphotransferase (MNXR4545_i), EC 2.7.1.40
   pyruvate + ATP <=> H(+) + ADP + phosphoenolpyruvate  (intracellular)
   Genes: Sdel_0501 or Sdel_0225 or Sdel_0972 or MetaCyc_GHVA_522_MONOMER
   KEGG R00200

19. ATP:oxaloacetate carboxy-lyase (transphosphorylating;phosphoenolpyruvate-forming) (MNXR4383_i), EC 4.1.1.49
   CO(2) + ADP + phosphoenolpyruvate <=> ATP + oxaloacetate  (intracellular)
   Genes: Sdel_0606 or MetaCyc_GHVA_628_MONOMER
   KEGG R00341

20. GTP:oxaloacetate carboxy-lyase (adding GTP;phosphoenolpyruvate-forming) (MNXR55831_i), EC 4.1.1.32
   H(+) + oxaloacetate + GTP <=> CO(2) + GDP(2-) + phosphoenolpyruvate  (intracellular)
   Genes: Sdel_0606
   KEGG R00431

21. pyruvate:thiamin diphosphate acetaldehydetransferase (decarboxylating) (MNXR59103_i), EC 1.2.4.1, 2.2.1.6, 4.1.1.1
   H(+) + H(+) + pyruvate + Thiamine diphosphate <=> CO(2) + 2-Hydroxyethyl-ThPP  (intracellular)
   Genes: Sdel_1295 or Sdel_1296
   KEGG R00014

22. ITP:oxaloacetate carboxy-lyase (adding ITP; phosphoenolpyruvate-forming) (MNXR57656_i), EC 4.1.1.32, 4.1.1.49
   H(+) + CO(2) + phosphoenolpyruvate + IDP <=> ITP(3-) + oxaloacetate  (intracellular)
   Genes: Sdel_0606
   KEGG R00726

23. D-Fructose-1,6-bisphosphate 1-phosphohydrolase (MNXR39683_i), EC 3.1.3.11
   H2O + D-fructofuranose 1,6-bisphosphate(4-) <=> beta-D-fructofuranose 6-phosphate(2-) + phosphate  (intracellular)
   Genes: Sdel_0675 or MetaCyc_GHVA_698_MONOMER
   KEGG R00762, R04780

24. alpha-D-Glucose 6-phosphate ketol-isomerase (MNXR35757_i), EC 5.3.1.9
   beta-D-fructofuranose 6-phosphate(2-) <=> alpha-D-glucose 6-phosphate(2-)  (intracellular)
   Genes: Sdel_1108 or MetaCyc_GHVA_1137_MONOMER
   KEGG R02740

25. alpha-D-Glucose 1-phosphate 1,6-phosphomutase (MNXR34277_i), EC 5.4.2.10, 5.4.2.2, 5.4.2.5, 5.4.2.6, 5.4.2.8
   alpha-D-glucose 6-phosphate(2-) <=> alpha-D-glucose 1-phosphate(2-)  (intracellular)
   Genes: Sdel_1799
   KEGG R00959

26. alpha-D-Glucose 6-phosphate ketol-isomerase (MNXR6501_i), EC 5.1.3.15, 5.3.1.9
   alpha-D-glucose 6-phosphate(2-) <=> beta-D-glucose 6-phosphate(2-)  (intracellular)
   Genes: Sdel_1108
   KEGG R02739

27. D-glucose-6-phosphate aldose-ketose-isomerase (MNXR31472_i), EC 5.3.1.9
   beta-D-fructofuranose 6-phosphate(2-) <=> beta-D-glucose 6-phosphate(2-)  (intracellular)
   Genes: Sdel_1108 or MetaCyc_GHVA_1137_MONOMER
   KEGG R00771, R03321

28. ATP:D-fructose-6-phosphate 1-phosphotransferase (MNXR39694_i), EC 2.7.1.11
   H(+) + D-fructofuranose 1,6-bisphosphate(4-) + ADP <=> ATP + beta-D-fructofuranose 6-phosphate(2-)  (intracellular)
   Genes: Sdel_0675
   KEGG R00756, R04779

29. ADP:D-fructose-6-phosphate 1-phosphotransferase (MNXR39702_i), EC 2.7.1.146
   H(+) + AMP + D-fructofuranose 1,6-bisphosphate(4-) <=> ADP + beta-D-fructofuranose 6-phosphate(2-)  (intracellular)
   Genes: Sdel_0675
   KEGG R05805, R09084

30. D-glucose 1-epimerase (MNXR6549_i), EC 5.1.3.3
   beta-D-glucose <=> alpha-D-glucose  (intracellular)
   KEGG R01602

Genes: Sdel_1339, MetaCyc_GHVA_1370_MONOMER, Sdel_0312, MetaCyc_GHVA_319_MONOMER, Sdel_0325, MetaCyc_GHVA_333_MONOMER, Sdel_0501, Sdel_0225, Sdel_0972, MetaCyc_GHVA_522_MONOMER, Sdel_2235, MetaCyc_GHVA_2285_MONOMER, Sdel_1466, Sdel_1838, MetaCyc_GHVA_1300_MONOMER, MetaCyc_GHVA_1497_MONOMER, MetaCyc_GHVA_1881_MONOMER, Sdel_0421, MetaCyc_GHVA_435_MONOMER, Sdel_0423, MetaCyc_GHVA_437_MONOMER, Sdel_0675, MetaCyc_GHVA_698_MONOMER, Sdel_1108, MetaCyc_GHVA_1137_MONOMER, Sdel_1799, Sdel_0422, MetaCyc_GHVA_436_MONOMER, Sdel_0606, MetaCyc_GHVA_628_MONOMER, Sdel_1699, Sdel_1576, MetaCyc_GHVA_1607_MONOMER, Sdel_1295, Sdel_1296, MetaCyc_GHVA_324_MONOMER, Sdel_1081, Sdel_1082, Sdel_1083, Sdel_1084, Sdel_1898, MetaCyc_GHVA_1110_MONOMER, MetaCyc_GHVA_1942_MONOMER